Pathway: Aminobenzoate degradation - Marinobacter sp. CA1
KEGG pathway maca00627
Organism: Marinobacter sp. CA1 (Prokaryotes > Bacteria > other Gammaproteobacteria > Marinobacter)
Projected from a reference pathway through KEGG orthologs, so not all of it need apply to this organism.
Only part of this genome's gene assignments is listed here.
Class: Metabolism > Xenobiotics biodegradation and metabolism

[Reactions]
  Benzoyl phosphate => Benzoate. Benzoyl phosphate + H2O <=> Benzoate + Orthophosphate (R01421, EC 3.6.1.7). Catalysed by acylphosphatase: yccX (J2887_11815).
